One subsystem of AGORA2 Cutibacterium acnes HL067PA1, a genome-scale metabolic model of Cutibacterium acnes HL067PA1, version 2.01: 160 reactions and 66 genes (part 2 of 2).

reaction | equation | compartment | EC | gene rule | PMID
1-hexadecanoyl-sn-glycerol 3-phosphate O-acyltransferase (n-C16:0) | 1-hexadecanoyl-sn-glycerol 3-phosphate + Palmitoyl-ACP (n-C16:0ACP) -> acyl carrier protein + 1,2-dihexadecanoyl-sn-glycerol 3-phosphate | cytosol | 2.3.1.51 | HMPREF9608_RS00295 or HMPREF9608_RS09415 or WP_002515236.1 or WP_002516470.1 or HMPREF9608_RS11240 or WP_014166978.1 or WP_002517791.1 | -
1-hexadec-7-enoyl-sn-glycerol 3-phosphate O-acyltransferase (n-C16:1) | 1-hexadec-9-enoyl-sn-glycerol 3-phosphate + cis-hexadec-9-enoyl-[acyl-carrier protein] (n-C16:1) -> acyl carrier protein + 1,2-dihexadec-9-enoyl-sn-glycerol 3-phosphate | cytosol | 2.3.1.51 | WP_002515236.1 or WP_002516470.1 or HMPREF9608_RS09415 or HMPREF9608_RS00295 or WP_002517791.1 or HMPREF9608_RS11240 or WP_014166978.1 | -
CDP-diacylglycerol synthetase (n-C16:1) | CTP + H+ + 1,2-dihexadec-9-enoyl-sn-glycerol 3-phosphate -> CDP-1,2-dihexadec-9-enoylglycerol + Diphosphate | cytosol | 2.7.7.41 | HMPREF9608_RS02560 or WP_002516978.1 | -
1-octadec-7-enoyl-sn-glycerol 3-phosphate O-acyltransferase (n-C18:1) | 1-octadec-11-enoyl-sn-glycerol 3-phosphate + cis-octadec-11-enoyl-[acyl-carrier protein] (n-C18:1) -> acyl carrier protein + 1,2-dioctadec-11-enoyl-sn-glycerol 3-phosphate | cytosol | 2.3.1.51 | HMPREF9608_RS09415 or HMPREF9608_RS00295 or WP_002516470.1 or WP_002515236.1 or HMPREF9608_RS11240 or WP_014166978.1 or WP_002517791.1 | -
CDP-diacylglycerol synthetase (n-C18:1) | CTP + H+ + 1,2-dioctadec-11-enoyl-sn-glycerol 3-phosphate -> CDP-1,2-dioctadec-11-enoylglycerol + Diphosphate | cytosol | 2.7.7.41 | HMPREF9608_RS02560 or WP_002516978.1 | -
N-Acyl-L-amino-acid amidohydrolase | N-Acyl-L-amino acid + H2O <-> R total + H+ + L-2-Amino acid | cytosol | - | WP_002525091.1 | -
1,2-Diacyl-3-beta-D-galactosyl-sn-glycerol acylhydrolase | D-Galactosyldiacylglycerol + 2 H2O <-> Galactosylglycerol + 2 R total + 2 H+ | cytosol | - | WP_002519630.1 or WP_002518214.1 | -
6-carboxyhexanoate-CoA ligase | ATP + CoA + Pimelate -> AMP + Pimeloyl-CoA + Diphosphate | cytosol | 6.2.1.14 | - | -
diacylglycerol kinase (n-C12:0) | 1,2-Diacyl-sn-glycerol (didodecanoyl, n-C12:0) + ATP -> ADP + H+ + 1,2-didodecanoyl-sn-glycerol 3-phosphate | cytosol | 2.7.1.107 | WP_002522165.1 or WP_002546296.1 | -
diacylglycerol kinase (n-C14:0) | 1,2-Diacyl-sn-glycerol (ditetradecanoyl, n-C14:0) + ATP -> ADP + H+ + 1,2-ditetradecanoyl-sn-glycerol 3-phosphate | cytosol | 2.7.1.107 | WP_002522165.1 or WP_002546296.1 | -
diacylglycerol kinase (n-C14:1) | 1,2-Diacyl-sn-glycerol (ditetradec-7-enoyl, n-C14:1) + ATP -> ADP + H+ + 1,2-ditetradec-7-enoyl-sn-glycerol 3-phosphate | cytosol | 2.7.1.107 | WP_002546296.1 or WP_002522165.1 | -
diacylglycerol kinase (n-C16:0) | 1,2-Diacyl-sn-glycerol (dihexadecanoyl, n-C16:0) + ATP -> ADP + H+ + 1,2-dihexadecanoyl-sn-glycerol 3-phosphate | cytosol | 2.7.1.107 | WP_002522165.1 or WP_002546296.1 | -
diacylglycerol kinase (n-C16:1) | 1,2-Diacyl-sn-glycerol (dihexadec-9-enoyl, n-C16:1) + ATP -> ADP + H+ + 1,2-dihexadec-9-enoyl-sn-glycerol 3-phosphate | cytosol | 2.7.1.107 | WP_002522165.1 or WP_002546296.1 | -
diacylglycerol kinase (n-C18:1) | 1,2-Diacyl-sn-glycerol (dioctadec-11-enoyl, n-C18:1) + ATP -> ADP + H+ + 1,2-dioctadec-11-enoyl-sn-glycerol 3-phosphate | cytosol | 2.7.1.107 | WP_002522165.1 or WP_002546296.1 | -
Ethanolamine-Phosphate Cytidylyltransferase | (2-Aminoethyl)phosphonate + CTP + H+ -> CMP-2-aminoethylphosphonate + Diphosphate | cytosol | 2.7.7.14 | HMPREF9608_RS08885 | -
Glycerophosphodiester Phosphodiesterase (Glycerophosphocholine) | sn-Glycero-3-phosphocholine + H2O -> Choline + Glycerol 3-phosphate + H+ | cytosol | 3.1.4.2, 3.1.4.46 | WP_009640054.1 or WP_002520352.1 or HMPREF9608_RS07030 or WP_002517875.1 or HMPREF9608_RS00670 | -
Choline dehydrogenase (NADP) | Choline + NADP+ <-> betaine aldehyde + H+ + NADPH | cytosol | - | HMPREF9608_RS03585 or HMPREF9608_RS10805 or HMPREF9608_RS07780 or WP_002520084.1 or WP_002515577.1 or HMPREF9608_RS06005 | -
Phosphatidylcholine:Sterol O-Acyltransferase | cholesterol + Phosphatidylcholine -> lysophosphatidylcholine + cholesterol ester | cytosol | 2.3.1.43 | WP_002525155.1 or HMPREF9608_RS00550 | -
Lysolecithin 2,3-acylmutase | 2-Acyl-Sn-Glycero-3-Phosphocholine <-> lysophosphatidylcholine | cytosol | - | HMPREF9608_RS00835 or WP_002514806.1 | -
anteisopentadecanoyl-Diacylglycerol kinase | 1,2-Dianteisopentadecanoyl-sn-glycerol + ATP -> ADP + H+ + 1,2-dianteisopentadecanoyl-sn-glycerol 3-phosphate (12-methyl-tetradecanoyl, anteiso-C15) | cytosol | 2.7.1.107 | WP_002522165.1 or WP_002546296.1 | -
isohexadecanoyl-Diacylglycerol kinase | 1,2-Diisohexadecanoyl-sn-glycerol + ATP -> ADP + H+ + 1,2-diisohexadecanoyl-sn-glycerol 3-phosphate (14-methyl-pentadecanoyl, iso-C16) | cytosol | 2.7.1.107 | WP_002522165.1 or WP_002546296.1 | -
isopentadecanoyl-Diacylglycerol kinase | 1,2-Diisopentadecanoyl-sn-glycerol + ATP -> ADP + H+ + 1,2-diisopentadecanoyl-sn-glycerol 3-phosphate (13-methyl-tetradecanoyl, iso-C15) | cytosol | 2.7.1.107 | WP_002522165.1 or WP_002546296.1 | -
isotetradecanoyl-Diacylglycerol kinase | 1,2-Diisotetradecanoyl-sn-glycerol + ATP -> ADP + H+ + 1,2-diisotetradecanoyl-sn-glycerol 3-phosphate (12-methyl-tridecanoyl, iso-C14) | cytosol | 2.7.1.107 | WP_002522165.1 or WP_002546296.1 | -
Lysophospholipase L1 (2-acylglycerophosphotidate, n-C12:0) | 1-acyl-sn-glycerol 3-phosphate(2-) + H2O -> laurate + Glycerol 3-phosphate + H+ | cytosol | 3.1.1.5 | (WP_073860679.1 or HMPREF9608_RS01800 or HMPREF9608_RS10025 or WP_002518388.1 or HMPREF9608_RS10030 or WP_002515422.1) or (HMPREF9608_RS06355 or HMPREF9608_RS06360 or HMPREF9608_RS02085 or HMPREF9608_RS02080) | -
Lysophospholipase L1 (2-acylglycerophosphotidate, n-C14:0) | 1-tetradecanoyl-sn-glycerol 3-phosphate + H2O -> Glycerol 3-phosphate + H+ + tetradecanoate (n-C14:0) | cytosol | 3.1.1.5 | (WP_002518388.1 or WP_002515422.1 or HMPREF9608_RS10030 or HMPREF9608_RS01800 or WP_073860679.1 or HMPREF9608_RS10025) or (HMPREF9608_RS02080 or HMPREF9608_RS02085 or HMPREF9608_RS06360 or HMPREF9608_RS06355) | -
Lysophospholipase L1 (2-acylglycerophosphotidate, n-C14:1) | 1-tetradec-7-enoyl-sn-glycerol 3-phosphate + H2O -> Glycerol 3-phosphate + H+ + tetradecenoate (n-C14:1) | cytosol | 3.1.1.5 | (HMPREF9608_RS01800 or WP_073860679.1 or HMPREF9608_RS10025 or WP_002518388.1 or HMPREF9608_RS10030 or WP_002515422.1) or (HMPREF9608_RS06355 or HMPREF9608_RS06360 or HMPREF9608_RS02080 or HMPREF9608_RS02085) | -
Lysophospholipase L1 (2-acylglycerophosphotidate, n-C16:0) | 1-hexadecanoyl-sn-glycerol 3-phosphate + H2O -> Glycerol 3-phosphate + H+ + Hexadecanoate (n-C16:0) | cytosol | 3.1.1.5 | (WP_002518388.1 or WP_002515422.1 or HMPREF9608_RS10030 or WP_073860679.1 or HMPREF9608_RS01800 or HMPREF9608_RS10025) or (HMPREF9608_RS02085 or HMPREF9608_RS02080 or HMPREF9608_RS06360 or HMPREF9608_RS06355) | -
Lysophospholipase L1 (2-acylglycerophosphotidate, n-C16:1) | 1-hexadec-9-enoyl-sn-glycerol 3-phosphate + H2O -> Glycerol 3-phosphate + H+ + Hexadecenoate (n-C16:1) | cytosol | 3.1.1.5 | (HMPREF9608_RS01800 or WP_073860679.1 or HMPREF9608_RS10025 or WP_002518388.1 or WP_002515422.1 or HMPREF9608_RS10030) or (HMPREF9608_RS06360 or HMPREF9608_RS02080 or HMPREF9608_RS02085 or HMPREF9608_RS06355) | -
Lysophospholipase L1 (2-acylglycerophosphotidate, n-C18:1) | 1-octadec-11-enoyl-sn-glycerol 3-phosphate + H2O -> Glycerol 3-phosphate + H+ + octadecenoate (n-C18:1) | cytosol | 3.1.1.5 | (WP_002518388.1 or WP_002515422.1 or HMPREF9608_RS10030 or HMPREF9608_RS01800 or WP_073860679.1 or HMPREF9608_RS10025) or (HMPREF9608_RS02085 or HMPREF9608_RS02080 or HMPREF9608_RS06360 or HMPREF9608_RS06355) | -
Lysophospholipase L1 (2-acylglycerophosphoethanolamine, n-C12:0) | 1-Acyl-sn-glycero-3-phosphoethanolamine (n-C12:0) + H2O -> laurate + sn-Glycero-3-phosphoethanolamine + H+ | cytosol | 3.1.1.5 | (HMPREF9608_RS10025 or HMPREF9608_RS01800 or WP_073860679.1 or HMPREF9608_RS10030 or WP_002515422.1 or WP_002518388.1) or (HMPREF9608_RS06360 or HMPREF9608_RS02085 or HMPREF9608_RS02080 or HMPREF9608_RS06355) | -
Glycerophosphodiester phosphodiesterase (Glycerophosphoethanolamine) | sn-Glycero-3-phosphoethanolamine + H2O -> Ethanolamine + Glycerol 3-phosphate + H+ | cytosol | 3.1.4.46 | HMPREF9608_RS00670 or WP_002520352.1 or WP_009640054.1 or HMPREF9608_RS07030 or WP_002517875.1 | -
Lysophospholipase L1 (2-acylglycerophosphoethanolamine, n-C14:0) | 1-Acyl-sn-glycero-3-phosphoethanolamine (n-C14:0) + H2O -> sn-Glycero-3-phosphoethanolamine + H+ + tetradecanoate (n-C14:0) | cytosol | 3.1.1.5 | (HMPREF9608_RS10030 or WP_002515422.1 or WP_002518388.1 or HMPREF9608_RS10025 or HMPREF9608_RS01800 or WP_073860679.1) or (HMPREF9608_RS06360 or HMPREF9608_RS02080 or HMPREF9608_RS02085 or HMPREF9608_RS06355) | -
Lysophospholipase L1 (2-acylglycerophosphoethanolamine, n-C14:1) | 1-Acyl-sn-glycero-3-phosphoethanolamine (n-C14:1) + H2O -> sn-Glycero-3-phosphoethanolamine + H+ + tetradecenoate (n-C14:1) | cytosol | 3.1.1.5 | (HMPREF9608_RS10030 or WP_002515422.1 or WP_002518388.1 or HMPREF9608_RS10025 or HMPREF9608_RS01800 or WP_073860679.1) or (HMPREF9608_RS06360 or HMPREF9608_RS02080 or HMPREF9608_RS02085 or HMPREF9608_RS06355) | -
Lysophospholipase L1 (2-acylglycerophosphoethanolamine, n-C16:0) | 1-Acyl-sn-glycero-3-phosphoethanolamine (n-C16:0) + H2O -> sn-Glycero-3-phosphoethanolamine + H+ + Hexadecanoate (n-C16:0) | cytosol | 3.1.1.5 | (WP_002515422.1 or HMPREF9608_RS10030 or WP_002518388.1 or HMPREF9608_RS10025 or HMPREF9608_RS01800 or WP_073860679.1) or (HMPREF9608_RS06355 or HMPREF9608_RS06360 or HMPREF9608_RS02085 or HMPREF9608_RS02080) | -
Lysophospholipase L1 (2-acylglycerophosphoethanolamine, n-C16:1) | 1-Acyl-sn-glycero-3-phosphoethanolamine (n-C16:1) + H2O -> sn-Glycero-3-phosphoethanolamine + H+ + Hexadecenoate (n-C16:1) | cytosol | 3.1.1.5 | (HMPREF9608_RS10025 or HMPREF9608_RS01800 or WP_073860679.1 or WP_002515422.1 or HMPREF9608_RS10030 or WP_002518388.1) or (HMPREF9608_RS06355 or HMPREF9608_RS06360 or HMPREF9608_RS02085 or HMPREF9608_RS02080) | -
Lysophospholipase L1 (2-acylglycerophosphoethanolamine, n-C18:0) | 1-Acyl-sn-glycero-3-phosphoethanolamine (n-C18:0) + H2O -> sn-Glycero-3-phosphoethanolamine + H+ + octadecanoate (n-C18:0) | cytosol | 3.1.1.5 | (WP_002518388.1 or WP_002515422.1 or HMPREF9608_RS10030 or HMPREF9608_RS01800 or WP_073860679.1 or HMPREF9608_RS10025) or (HMPREF9608_RS06360 or HMPREF9608_RS02085 or HMPREF9608_RS02080 or HMPREF9608_RS06355) | -
Lysophospholipase L1 (2-acylglycerophosphoethanolamine, n-C18:1) | 1-Acyl-sn-glycero-3-phosphoethanolamine (n-C18:1) + H2O -> sn-Glycero-3-phosphoethanolamine + H+ + octadecenoate (n-C18:1) | cytosol | 3.1.1.5 | (HMPREF9608_RS10025 or HMPREF9608_RS01800 or WP_073860679.1 or WP_002515422.1 or HMPREF9608_RS10030 or WP_002518388.1) or (HMPREF9608_RS02080 or HMPREF9608_RS02085 or HMPREF9608_RS06360 or HMPREF9608_RS06355) | -
Lysophospholipase L1 (2-acylglycerophosphoglycerol, n-C12:0) | 1-Acyl-sn-glycero-3-phosphoglycerol (n-C12:0) + H2O -> laurate + Glycerophosphoglycerol + H+ | cytosol | 3.1.1.5 | (WP_073860679.1 or HMPREF9608_RS01800 or HMPREF9608_RS10025 or WP_002518388.1 or HMPREF9608_RS10030 or WP_002515422.1) or (HMPREF9608_RS02085 or HMPREF9608_RS02080 or HMPREF9608_RS06360 or HMPREF9608_RS06355) | -
Glycerophosphodiester phosphodiesterase (Glycerophosphoglycerol) | Glycerophosphoglycerol + H2O -> Glycerol 3-phosphate + Glycerol + H+ | cytosol | 3.1.4.46 | HMPREF9608_RS00670 or WP_002517875.1 or HMPREF9608_RS07030 or WP_002520352.1 or WP_009640054.1 | -
Lysophospholipase L1 (2-acylglycerophosphoglycerol, n-C14:0) | 1-Acyl-sn-glycero-3-phosphoglycerol (n-C14:0) + H2O -> Glycerophosphoglycerol + H+ + tetradecanoate (n-C14:0) | cytosol | 3.1.1.5 | (WP_002518388.1 or WP_002515422.1 or HMPREF9608_RS10030 or HMPREF9608_RS01800 or WP_073860679.1 or HMPREF9608_RS10025) or (HMPREF9608_RS02080 or HMPREF9608_RS02085 or HMPREF9608_RS06360 or HMPREF9608_RS06355) | -
Lysophospholipase L1 (2-acylglycerophosphoglycerol, n-C14:1) | 1-Acyl-sn-glycero-3-phosphoglycerol (n-C14:1) + H2O -> Glycerophosphoglycerol + H+ + tetradecenoate (n-C14:1) | cytosol | 3.1.1.5 | (WP_002518388.1 or HMPREF9608_RS10030 or WP_002515422.1 or WP_073860679.1 or HMPREF9608_RS01800 or HMPREF9608_RS10025) or (HMPREF9608_RS02085 or HMPREF9608_RS02080 or HMPREF9608_RS06360 or HMPREF9608_RS06355) | -
Lysophospholipase L1 (2-acylglycerophosphoglycerol, n-C16:0) | 1-Acyl-sn-glycero-3-phosphoglycerol (n-C16:0) + H2O -> Glycerophosphoglycerol + H+ + Hexadecanoate (n-C16:0) | cytosol | 3.1.1.5 | (WP_002515422.1 or HMPREF9608_RS10030 or WP_002518388.1 or HMPREF9608_RS10025 or HMPREF9608_RS01800 or WP_073860679.1) or (HMPREF9608_RS02085 or HMPREF9608_RS02080 or HMPREF9608_RS06360 or HMPREF9608_RS06355) | -
Lysophospholipase L1 (2-acylglycerophosphoglycerol, n-C16:1) | 1-Acyl-sn-glycero-3-phosphoglycerol (n-C16:1) + H2O -> Glycerophosphoglycerol + H+ + Hexadecenoate (n-C16:1) | cytosol | 3.1.1.5 | (WP_073860679.1 or HMPREF9608_RS01800 or HMPREF9608_RS10025 or WP_002518388.1 or WP_002515422.1 or HMPREF9608_RS10030) or (HMPREF9608_RS06360 or HMPREF9608_RS02085 or HMPREF9608_RS02080 or HMPREF9608_RS06355) | -
Lysophospholipase L1 (2-acylglycerophosphoglycerol, n-C18:0) | 1-Acyl-sn-glycero-3-phosphoglycerol (n-C18:0) + H2O -> Glycerophosphoglycerol + H+ + octadecanoate (n-C18:0) | cytosol | 3.1.1.5 | (WP_073860679.1 or HMPREF9608_RS01800 or HMPREF9608_RS10025 or WP_002518388.1 or WP_002515422.1 or HMPREF9608_RS10030) or (HMPREF9608_RS02080 or HMPREF9608_RS02085 or HMPREF9608_RS06360 or HMPREF9608_RS06355) | -
Lysophospholipase L1 (2-acylglycerophosphoglycerol, n-C18:1) | 1-Acyl-sn-glycero-3-phosphoglycerol (n-C18:1) + H2O -> Glycerophosphoglycerol + H+ + octadecenoate (n-C18:1) | cytosol | 3.1.1.5 | (HMPREF9608_RS10030 or WP_002515422.1 or WP_002518388.1 or HMPREF9608_RS10025 or WP_073860679.1 or HMPREF9608_RS01800) or (HMPREF9608_RS06360 or HMPREF9608_RS02085 or HMPREF9608_RS02080 or HMPREF9608_RS06355) | -
Lysophospholipase L2 (2-acylglycerophosphotidate, n-C12:0) | 2-dodecanoyl-sn-glycerol 3-phosphate + H2O -> laurate + Glycerol 3-phosphate + 2 H+ | cytosol | 3.1.1.5 | (WP_002515422.1 or HMPREF9608_RS10030 or WP_002518388.1 or HMPREF9608_RS10025 or WP_073860679.1 or HMPREF9608_RS01800) or (HMPREF9608_RS06355 or HMPREF9608_RS06360 or HMPREF9608_RS02080 or HMPREF9608_RS02085) | -
Lysophospholipase L2 (2-acylglycerophosphotidate, n-C14:0) | 2-tetradecanoyl-sn-glycerol 3-phosphate + H2O -> Glycerol 3-phosphate + 2 H+ + tetradecanoate (n-C14:0) | cytosol | 3.1.1.5 | (WP_073860679.1 or HMPREF9608_RS01800 or HMPREF9608_RS10025 or WP_002518388.1 or WP_002515422.1 or HMPREF9608_RS10030) or (HMPREF9608_RS06360 or HMPREF9608_RS02085 or HMPREF9608_RS02080 or HMPREF9608_RS06355) | -
Lysophospholipase L2 (2-acylglycerophosphotidate, n-C14:1) | 2-tetradec-7-enoyl-sn-glycerol 3-phosphate + H2O -> Glycerol 3-phosphate + 2 H+ + tetradecenoate (n-C14:1) | cytosol | 3.1.1.5 | (HMPREF9608_RS10030 or WP_002515422.1 or WP_002518388.1 or HMPREF9608_RS10025 or WP_073860679.1 or HMPREF9608_RS01800) or (HMPREF9608_RS02085 or HMPREF9608_RS02080 or HMPREF9608_RS06360 or HMPREF9608_RS06355) | -
Lysophospholipase L2 (2-acylglycerophosphotidate, n-C16:0) | 2-hexadecanoyl-sn-glycerol 3-phosphate + H2O -> Glycerol 3-phosphate + 2 H+ + Hexadecanoate (n-C16:0) | cytosol | 3.1.1.5 | (WP_002518388.1 or HMPREF9608_RS10030 or WP_002515422.1 or WP_073860679.1 or HMPREF9608_RS01800 or HMPREF9608_RS10025) or (HMPREF9608_RS06355 or HMPREF9608_RS06360 or HMPREF9608_RS02085 or HMPREF9608_RS02080) | -
Lysophospholipase L2 (2-acylglycerophosphotidate, n-C16:1) | 2-hexadec-9-enoyl-sn-glycerol 3-phosphate + H2O -> Glycerol 3-phosphate + 2 H+ + Hexadecenoate (n-C16:1) | cytosol | 3.1.1.5 | (WP_002518388.1 or HMPREF9608_RS10030 or WP_002515422.1 or WP_073860679.1 or HMPREF9608_RS01800 or HMPREF9608_RS10025) or (HMPREF9608_RS06355 or HMPREF9608_RS06360 or HMPREF9608_RS02080 or HMPREF9608_RS02085) | -
Lysophospholipase L2 (2-acylglycerophosphotidate, n-C18:0) | 2-octadecanoyl-sn-glycerol 3-phosphate + H2O -> Glycerol 3-phosphate + 2 H+ + octadecanoate (n-C18:0) | cytosol | 3.1.1.5 | (HMPREF9608_RS10030 or WP_002515422.1 or WP_002518388.1 or HMPREF9608_RS10025 or HMPREF9608_RS01800 or WP_073860679.1) or (HMPREF9608_RS02085 or HMPREF9608_RS02080 or HMPREF9608_RS06360 or HMPREF9608_RS06355) | -
Lysophospholipase L2 (2-acylglycerophosphotidate, n-C18:1) | 2-octadec-11-enoyl-sn-glycerol 3-phosphate + H2O -> Glycerol 3-phosphate + 2 H+ + octadecenoate (n-C18:1) | cytosol | 3.1.1.5 | (WP_002515422.1 or HMPREF9608_RS10030 or WP_002518388.1 or HMPREF9608_RS10025 or HMPREF9608_RS01800 or WP_073860679.1) or (HMPREF9608_RS06360 or HMPREF9608_RS02085 or HMPREF9608_RS02080 or HMPREF9608_RS06355) | -
Lysophospholipase L2 (2-acylglycerophosphoethanolamine, n-C12:0) | 2-Acyl-sn-glycero-3-phosphoethanolamine (n-C12:0) + H2O -> laurate + sn-Glycero-3-phosphoethanolamine + H+ | cytosol | 3.1.1.5 | (WP_002518388.1 or WP_002515422.1 or HMPREF9608_RS10030 or WP_073860679.1 or HMPREF9608_RS01800 or HMPREF9608_RS10025) or (HMPREF9608_RS06355 or HMPREF9608_RS02080 or HMPREF9608_RS02085 or HMPREF9608_RS06360) | -
Lysophospholipase L2 (2-acylglycerophosphoethanolamine, n-C14:0) | 2-Acyl-sn-glycero-3-phosphoethanolamine (n-C14:0) + H2O -> sn-Glycero-3-phosphoethanolamine + H+ + tetradecanoate (n-C14:0) | cytosol | 3.1.1.5 | (WP_073860679.1 or HMPREF9608_RS01800 or HMPREF9608_RS10025 or WP_002518388.1 or WP_002515422.1 or HMPREF9608_RS10030) or (HMPREF9608_RS06355 or HMPREF9608_RS06360 or HMPREF9608_RS02080 or HMPREF9608_RS02085) | -
Lysophospholipase L2 (2-acylglycerophosphoethanolamine, n-C14:1) | 2-Acyl-sn-glycero-3-phosphoethanolamine (n-C14:1) + H2O -> sn-Glycero-3-phosphoethanolamine + H+ + tetradecenoate (n-C14:1) | cytosol | 3.1.1.5 | (WP_002518388.1 or HMPREF9608_RS10030 or WP_002515422.1 or HMPREF9608_RS01800 or WP_073860679.1 or HMPREF9608_RS10025) or (HMPREF9608_RS06355 or HMPREF9608_RS02085 or HMPREF9608_RS02080 or HMPREF9608_RS06360) | -
Lysophospholipase L2 (2-acylglycerophosphoethanolamine, n-C16:0) | 2-Acyl-sn-glycero-3-phosphoethanolamine (n-C16:0) + H2O -> sn-Glycero-3-phosphoethanolamine + H+ + Hexadecanoate (n-C16:0) | cytosol | 3.1.1.5 | (HMPREF9608_RS10030 or WP_002515422.1 or WP_002518388.1 or HMPREF9608_RS10025 or HMPREF9608_RS01800 or WP_073860679.1) or (HMPREF9608_RS06355 or HMPREF9608_RS06360 or HMPREF9608_RS02085 or HMPREF9608_RS02080) | -
Lysophospholipase L2 (2-acylglycerophosphoethanolamine, n-C16:1) | 2-Acyl-sn-glycero-3-phosphoethanolamine (n-C16:1) + H2O -> sn-Glycero-3-phosphoethanolamine + H+ + Hexadecenoate (n-C16:1) | cytosol | 3.1.1.5 | (WP_002515422.1 or HMPREF9608_RS10030 or WP_002518388.1 or HMPREF9608_RS10025 or HMPREF9608_RS01800 or WP_073860679.1) or (HMPREF9608_RS06355 or HMPREF9608_RS06360 or HMPREF9608_RS02085 or HMPREF9608_RS02080) | -
Lysophospholipase L2 (2-acylglycerophosphoethanolamine, n-C18:0) | 2-Acyl-sn-glycero-3-phosphoethanolamine (n-C18:0) + H2O -> sn-Glycero-3-phosphoethanolamine + H+ + octadecanoate (n-C18:0) | cytosol | 3.1.1.5 | (HMPREF9608_RS10025 or HMPREF9608_RS01800 or WP_073860679.1 or HMPREF9608_RS10030 or WP_002515422.1 or WP_002518388.1) or (HMPREF9608_RS06355 or HMPREF9608_RS02085 or HMPREF9608_RS02080 or HMPREF9608_RS06360) | -
Lysophospholipase L2 (2-acylglycerophosphoethanolamine, n-C18:1) | 2-Acyl-sn-glycero-3-phosphoethanolamine (n-C18:1) + H2O -> sn-Glycero-3-phosphoethanolamine + H+ + octadecenoate (n-C18:1) | cytosol | 3.1.1.5 | (HMPREF9608_RS10030 or WP_002515422.1 or WP_002518388.1 or HMPREF9608_RS10025 or WP_073860679.1 or HMPREF9608_RS01800) or (HMPREF9608_RS06355 or HMPREF9608_RS06360 or HMPREF9608_RS02085 or HMPREF9608_RS02080) | -
Lysophospholipase L2 (2-acylglycerophosphoglycerol, n-C12:0) | 2-Acyl-sn-glycero-3-phosphoglycerol (n-C12:0) + H2O -> laurate + Glycerophosphoglycerol + H+ | cytosol | 3.1.1.5 | (WP_073860679.1 or HMPREF9608_RS01800 or HMPREF9608_RS10025 or WP_002518388.1 or WP_002515422.1 or HMPREF9608_RS10030) or (HMPREF9608_RS06355 or HMPREF9608_RS06360 or HMPREF9608_RS02080 or HMPREF9608_RS02085) | -
Lysophospholipase L2 (2-acylglycerophosphoglycerol, n-C14:0) | 2-Acyl-sn-glycero-3-phosphoglycerol (n-C14:0) + H2O -> Glycerophosphoglycerol + H+ + tetradecanoate (n-C14:0) | cytosol | 3.1.1.5 | (WP_002515422.1 or HMPREF9608_RS10030 or WP_002518388.1 or HMPREF9608_RS10025 or HMPREF9608_RS01800 or WP_073860679.1) or (HMPREF9608_RS06360 or HMPREF9608_RS02085 or HMPREF9608_RS02080 or HMPREF9608_RS06355) | -
Lysophospholipase L2 (2-acylglycerophosphoglycerol, n-C14:1) | 2-Acyl-sn-glycero-3-phosphoglycerol (n-C14:1) + H2O -> Glycerophosphoglycerol + H+ + tetradecenoate (n-C14:1) | cytosol | 3.1.1.5 | (WP_002515422.1 or HMPREF9608_RS10030 or WP_002518388.1 or HMPREF9608_RS10025 or HMPREF9608_RS01800 or WP_073860679.1) or (HMPREF9608_RS06355 or HMPREF9608_RS02080 or HMPREF9608_RS02085 or HMPREF9608_RS06360) | -
Lysophospholipase L2 (2-acylglycerophosphoglycerol, n-C16:0) | 2-Acyl-sn-glycero-3-phosphoglycerol (n-C16:0) + H2O -> Glycerophosphoglycerol + H+ + Hexadecanoate (n-C16:0) | cytosol | 3.1.1.5 | (HMPREF9608_RS10025 or WP_073860679.1 or HMPREF9608_RS01800 or HMPREF9608_RS10030 or WP_002515422.1 or WP_002518388.1) or (HMPREF9608_RS02085 or HMPREF9608_RS02080 or HMPREF9608_RS06360 or HMPREF9608_RS06355) | -
Lysophospholipase L2 (2-acylglycerophosphoglycerol, n-C16:1) | 2-Acyl-sn-glycero-3-phosphoglycerol (n-C16:1) + H2O -> Glycerophosphoglycerol + H+ + Hexadecenoate (n-C16:1) | cytosol | 3.1.1.5 | (WP_002515422.1 or HMPREF9608_RS10030 or WP_002518388.1 or HMPREF9608_RS10025 or HMPREF9608_RS01800 or WP_073860679.1) or (HMPREF9608_RS02085 or HMPREF9608_RS02080 or HMPREF9608_RS06360 or HMPREF9608_RS06355) | -
Lysophospholipase L2 (2-acylglycerophosphoglycerol, n-C18:0) | 2-Acyl-sn-glycero-3-phosphoglycerol (n-C18:0) + H2O -> Glycerophosphoglycerol + H+ + octadecanoate (n-C18:0) | cytosol | 3.1.1.5 | (HMPREF9608_RS01800 or WP_073860679.1 or HMPREF9608_RS10025 or WP_002518388.1 or WP_002515422.1 or HMPREF9608_RS10030) or (HMPREF9608_RS02085 or HMPREF9608_RS02080 or HMPREF9608_RS06360 or HMPREF9608_RS06355) | -
Lysophospholipase L2 (2-acylglycerophosphoglycerol, n-C18:1) | 2-Acyl-sn-glycero-3-phosphoglycerol (n-C18:1) + H2O -> Glycerophosphoglycerol + H+ + octadecenoate (n-C18:1) | cytosol | 3.1.1.5 | (WP_002518388.1 or HMPREF9608_RS10030 or WP_002515422.1 or WP_073860679.1 or HMPREF9608_RS01800 or HMPREF9608_RS10025) or (HMPREF9608_RS06355 or HMPREF9608_RS06360 or HMPREF9608_RS02080 or HMPREF9608_RS02085) | -
Phosphoethanolamine Cytidyltransferase | CTP + O-phosphonatoethanaminium(1-) + H+ -> CDP-ethanolamine(1-) + Diphosphate | cytosol | 2.7.7.14 | HMPREF9608_RS08885 | -
Alkyl Acylglycerol Phosphoethanolamine Transferase | 1-alkyl 2-acylglycerol + CDP-ethanolamine(1-) + H+ -> 1-alkyl 2-acylglycerol 3-phosphoethanolamine + CMP + H2O | cytosol | - | HMPREF9608_RS09265 or WP_002520392.1 | -
S-Adenosyl-L-Methionine:Ethanolamine-Phosphate N-Methyltransferase | S-Adenosyl-L-methionine + O-phosphonatoethanaminium(1-) <-> N-methylethanolaminium phosphate(1-) + S-Adenosyl-L-homocysteine + H+ | cytosol | 2.1.1.103 | WP_002515085.1 | -
CTP:N-methylethanolamine-phosphate cytidylyltransferase | N-methylethanolaminium phosphate(1-) + CTP + H+ <-> CDP-N-methylethanolamine + Diphosphate | cytosol | - | HMPREF9608_RS05105 or WP_002517178.1 | -

Subsystem: Glycerophospholipid metabolism